One subsystem of GCA_030284685.1 (dienerlab/2026_strain_course), a genome-scale metabolic model of an organism or community that the file does not name: 23 reactions and 6 genes.

reaction | equation | compartment | EC | gene rule | PMID
ATP:acetate phosphotransferase | ATP + Acetate <=> ADP + Acetylphosphate | cytosol | 2.7.2.1 | JASUZV010000010_1_27 | -
Ethanol:NAD+ oxidoreductase | NAD + Ethanol <=> H+ + NADH + Acetaldehyde | cytosol | 1.1.1.1 | JASUZV010000001_1_28 or JASUZV010000009_1_120 | -
propanoyl-CoA:phosphate propanoyltransferase | Phosphate + Propionyl-CoA <=> CoA + Propionyl phosphate | cytosol | 2.3.1.222 | JASUZV010000002_1_181 | -
ATP:propanoate phosphotransferase | ATP + Propionate <=> ADP + Propionyl phosphate | cytosol | 2.7.2.15, 2.7.2.1 | JASUZV010000010_1_27 | -
Glycerol:NAD+ oxidoreductase | NAD + Glycerol <=> H+ + NADH + D-Glyceraldehyde | cytosol | 1.1.1.1 | JASUZV010000001_1_244 or JASUZV010000001_1_28 or JASUZV010000006_1_26 or JASUZV010000009_1_120 | -
ATP:butanoate 1-phosphotransferase | ATP + Butyrate <=> ADP + Butanoylphosphate | cytosol | 2.7.2.7, 2.7.2.1, 2.7.2.15, 2.7.2.14 | - | -
Retinol:NAD+ oxidoreductase | NAD + Retinol <=> H+ + NADH + Retinal | cytosol | 1.1.1.1 | JASUZV010000001_1_28 or JASUZV010000009_1_120 | -
(R)-Mevalonate:NAD+ oxidoreductase | NADH + Mevaldate => NAD + Mevalonic acid | cytosol | 1.1.1.1 | JASUZV010000001_1_28 or JASUZV010000009_1_120 | -
Propane-1,3-diol:NAD+ 1-oxidoreductase | H+ + NADH + Propanal <=> NAD + Optal | cytosol | 1.1.1.1 | JASUZV010000001_1_28 or JASUZV010000009_1_120 | -
Phenylethylalcohol:NAD+ oxidoreductase | NAD + 2-phenylethanol <=> H+ + NADH + alpha-Tolualdehyde | cytosol | 1.1.1.1 | JASUZV010000001_1_28 or JASUZV010000009_1_120 | -
ATP:branched-chain-fatty-acid 1-phosphotransferase | H+ + ATP + Isobutyrate <=> ADP + 2-Methylpropionyl phosphate | cytosol | 2.7.2.7, 2.7.2.1, 2.7.2.15, 2.7.2.14 | - | -
4-Hydroxyphenylethanol:NAD+ oxidoreductase | NAD + Tyrosol <=> H+ + NADH + 4-Hydroxyphenylacetaldehyde | cytosol | 1.1.1.1 | JASUZV010000001_1_28 or JASUZV010000009_1_120 | -
rxn03282 | NAD + 5beta-Cholestane-3alpha,7alpha,26-triol <=> H+ + NADH + 3alpha,7alpha-Dihydroxy-5beta-cholestan-26-al | cytosol | 1.1.1.1 | JASUZV010000001_1_28 or JASUZV010000009_1_120 | -
3,4-Dihydroxyphenylethyleneglycol:NAD+ oxidoreductase | NAD + 3,4-Dihydroxyphenylethyleneglycol <=> H+ + NADH + 3,4-Dihydroxymandelaldehyde | cytosol | 1.1.1.1 | JASUZV010000001_1_28 or JASUZV010000009_1_120 | -
3-Methylbutanol:NAD(P) oxidoreductase | NAD + Isoamyl alcohol <=> H+ + NADH + 3-Methylbutanal | cytosol | 1.1.1.1 | JASUZV010000001_1_28 or JASUZV010000009_1_120 | -
1-hydroxymethylnaphthalene:NAD+ oxidoreductase | NAD + 1-Naphthalenemethanol <=> H+ + NADH + 1-Naphthaldehyde | cytosol | 1.1.1.1 | JASUZV010000001_1_28 or JASUZV010000009_1_120 | -
(2-naphthyl)methanol:NAD+ oxidoreductase | NAD + (2-Naphthyl)methanol <=> H+ + NADH + 2-Naphthaldehyde | cytosol | 1.1.1.1 | JASUZV010000001_1_28 or JASUZV010000009_1_120 | -
Trichloroethanol:NAD+ oxidoreductase | H+ + NADH + Chloral hydrate => H2O + NAD + Trichloroethanol | cytosol | 1.1.1.1 | JASUZV010000001_1_28 or JASUZV010000009_1_120 | -
alcophosphamide:NAD+ oxidoreductase | H+ + NADH + Aldophosphamide <=> NAD + Alcophosphamide | cytosol | 1.1.1.1 | JASUZV010000001_1_28 or JASUZV010000009_1_120 | -
2-phenyl-1,3-propanediol monocarbamate:NAD+ oxidoreductase | NAD + 2-Phenyl-1,3-propanediol monocarbamate <=> H+ + NADH + 3-Carbamoyl-2-phenylpropionaldehyde | cytosol | 1.1.1.1 | JASUZV010000001_1_28 or JASUZV010000009_1_120 | -
4-hydroxy-5-phenyltetrahydro-1,3-oxazin-2-one:NAD+ oxidoreductase | NAD + 4-Hydroxy-5-phenyltetrahydro-1,3-oxazin-2-one <=> H+ + NADH + 5-Phenyl-1,3-oxazinane-2,4-dione | cytosol | 1.1.1.1 | JASUZV010000001_1_28 or JASUZV010000009_1_120 | -
trans-3-Chloro-2-propene-1-ol:NAD+ oxidoreductase | NAD + trans-3-Chloro-2-propene-1-ol <=> H+ + NADH + 3-Chloroallyl aldehyde | cytosol | 1.1.1.1 | JASUZV010000001_1_28 or JASUZV010000009_1_120 | -
cis-3-Chloro-2-propene-1-ol:NAD+ oxidoreductase | NAD + cis-3-Chloro-2-propene-1-ol <=> H+ + NADH + cis-3-Chloroallyl aldehyde | cytosol | 1.1.1.1 | JASUZV010000001_1_28 or JASUZV010000009_1_120 | -

Genes: JASUZV010000010_1_27, JASUZV010000001_1_28, JASUZV010000009_1_120, JASUZV010000002_1_181, JASUZV010000001_1_244, JASUZV010000006_1_26

Subsystem: (S)-propane-1,2-diol degradation